reduced_model_S27 (LewisLabUCSD/iCHO3K): PROTEIN MODIFICATION
Organism: an organism or community that the file does not name
3 reactions and 199 genes.

1. [Protein ADP-Ribosylarginine] Hydrolase
   h2o + protein-omega-n-(adenosine-5'-diphosphate-d-ribosyl)-l-arginine → protein-l-arginine + adpribose c15h21n5o14p2  (cytosol)
   Genes: Adprh

2. Receptor Protein-Tyrosine Kinase
   atp c10h12n5o13p3 + protein-tyrosine → adp c10h12n5o10p2 + protein tyrosine phosphate  (cytosol)
   Genes: Fgr or Matk or Dyrk4 or Btk or Fyn or Clk1 or Insrr or Musk or Map2k3 or Flt4 or Epha3 or Ros1 or Styk1 or Tnk2 or Ltk or Erbb3 or Map2k4 or Tie1 or Fgfr2 or Fgfr3 or Tesk2 or Epha8 or LOC100774072 or Map2k7 or Fgfr1 or Tyro3 or Jak2 or Abl1 or Ptk6 or Hck or Bmx or Flt1 or Csk or Dyrk1b or Tyk2 or Jak3 or Met or Ephb6 or Tesk1 or LOC100771767 or Frk or LOC100774485 or Ttk or Clk4 or Itk or Pdgfrb or LOC100767740 or Epha4 or Tek or Ptk2b or Flt3 or Map2k2 or Dyrk2 or Kdr or Ephb2 or Pdgfra or Epha7 or Tec or Blk or Map2k5 or Igf1r or Ntrk3 or Erbb2 or Lmtk3 or Epha2 or Abl2 or Dyrk3 or Epha5 or Egfr or Epha1 or Fer or Mertk or Ephb1 or Kit or Dyrk1a or Fgfr4 or Jak1 or Ddr2 or Mst1r or Lmtk2 or Syk or Ret or Axl or Spryd3 or Pbk or Ror2 or Ptk2 or Alk or Insr or Peak1 or Tnk1 or Clk2 or Erbb4 or Clk3 or Prag1 or Fes or Csf1r or Ephb3 or Lck or Epha10 or Ror1 or Ephb4 or Src or Ntrk1 or Ddr1 or Lyn

3. Protein-Tyrosine-Phosphate Phosphohydrolase
   h2o + protein tyrosine phosphate → phosphate + protein-tyrosine  (cytosol)
   Genes: Mtmr3 or Ptprz1 or Ptpro or Cdkn3 or Ptprn2 or Dusp9 or Mtmr4 or Ptpn5 or Eya4 or Ptp4a2 or LOC100755361 or Dusp15 or Ssh2 or Dusp4 or Ptpre or Ptpn4 or LOC100757114 or Dusp18 or Dusp19 or Dusp2 or LOC100758361 or Ptpn20 or Dusp5 or Ptpn12 or Ptpn6 or Dusp22 or Cdc14b or Ubash3a or Ptprd or LOC100760949 or Ptpn1 or Dusp3 or Ptprg or Ptpn14 or Dusp26 or Ptprm or Ptprc or Ssh3 or LOC100762307 or Ptpn7 or Ptpn22 or Ptp4a1 or LOC100763249 or Dusp29 or Ptpmt1 or Pten or LOC100764354 or Dusp6 or Ptpn23 or Ptprr or Ptprh or Ptprb or Ptpn3 or Ptprj or Dusp7 or Cdc25b or Ptpn9 or LOC100766206 or Ptprf or Epm2a or Ptpru or Cdc25a or Dusp14 or Styxl2 or Dusp8 or LOC100768982 or Eya2 or Dusp1 or Ptpra or Pgp or Ptprs or Dusp11 or Ptpn11 or Dusp23 or Eya3 or Ptprt or Cdc14a or Eya1 or Ptp4a3 or Ssh1 or Ptpn18 or Cdc25c or Acp1 or Dusp10 or Ptprq or Dusp16 or Dusp12 or LOC103158664 or Ptpn2 or Ptpn21 or LOC113830718 or Dusp28

Genes: Fgr, Matk, Dyrk4, Btk, Fyn, Clk1, Insrr, Musk, Map2k3, Flt4, Epha3, Ros1, Styk1, Tnk2, Ltk, Erbb3, Map2k4, Tie1, Fgfr2, Fgfr3, Tesk2, Epha8, LOC100774072, Map2k7, Fgfr1, Tyro3, Jak2, Abl1, Ptk6, Hck, Bmx, Flt1, Csk, Dyrk1b, Tyk2, Jak3, Met, Ephb6, Tesk1, LOC100771767, Frk, LOC100774485, Ttk, Clk4, Itk, Pdgfrb, LOC100767740, Epha4, Tek, Ptk2b, Flt3, Map2k2, Dyrk2, Kdr, Ephb2, Pdgfra, Epha7, Tec, Blk, Map2k5, Igf1r, Ntrk3, Erbb2, Lmtk3, Epha2, Abl2, Dyrk3, Epha5, Egfr, Epha1, Fer, Mertk, Ephb1, Kit, Dyrk1a, Fgfr4, Jak1, Ddr2, Mst1r, Lmtk2, Syk, Ret, Axl, Spryd3, Pbk, Ror2, Ptk2, Alk, Insr, Peak1, Tnk1, Clk2, Erbb4, Clk3, Prag1, Fes, Csf1r, Ephb3, Lck, Epha10, Ror1, Ephb4, Src, Ntrk1, Ddr1, Lyn, Mtmr3, Ptprz1, Ptpro, Cdkn3, Ptprn2, Dusp9, Mtmr4, Ptpn5, Eya4, Ptp4a2, LOC100755361, Dusp15, Ssh2, Dusp4, Ptpre, Ptpn4, LOC100757114, Dusp18, Dusp19, Dusp2, LOC100758361, Ptpn20, Dusp5, Ptpn12, Ptpn6, Dusp22, Cdc14b, Ubash3a, Ptprd, LOC100760949, Ptpn1, Dusp3, Ptprg, Ptpn14, Dusp26, Ptprm, Ptprc, Ssh3, LOC100762307, Ptpn7, Ptpn22, Ptp4a1, LOC100763249, Dusp29, Ptpmt1, Pten, LOC100764354, Dusp6, Ptpn23, Ptprr, Ptprh, Ptprb, Ptpn3, Ptprj, Dusp7, Cdc25b, Ptpn9, LOC100766206, Ptprf, Epm2a, Ptpru, Cdc25a, Dusp14, Styxl2, Dusp8, LOC100768982, Eya2, Dusp1, Ptpra, Pgp, Ptprs, Dusp11, Ptpn11, Dusp23, Eya3, Ptprt, Cdc14a, Eya1, Ptp4a3, Ssh1, Ptpn18, Cdc25c, Acp1, Dusp10, Ptprq, Dusp16, Dusp12, LOC103158664, Ptpn2, Ptpn21, LOC113830718, Dusp28, Adprh